One subsystem of AGORA 1.03 Pseudobutyrivibrio ruminis AD2017, a genome-scale metabolic model of Pseudobutyrivibrio ruminis AD2017: 15 reactions and 11 genes.

1. DCMP Deaminase, EC 3.5.4.12
   dCMP + Water + proton <-> dUMP + Ammonium  (cytosol)
   Genes: g.208698.CDS.2042

2. 5-Nucleotidase (dUMP), EC 3.1.3.5, 3.1.3.89
   dUMP + Water -> Deoxyuridine + hydrogenphosphate  (cytosol)
   Genes: g.208698.CDS.894 or g.208698.CDS.527

3. dCTP aminohydrolase (dUMP-forming)
   dCTP + 2 Water -> dUMP + Ammonium + Diphosphate  (cytosol)
   Genes: g.208698.CDS.288

4. DUTP Diphosphatase, EC 3.6.1.-, 3.6.1.23, 3.6.1.9
   dUTP + Water -> dUMP + proton + Diphosphate  (cytosol)
   Genes: g.208698.CDS.427 or g.208698.CDS.633

5. 5-Nucleotidase (dCMP), EC 3.1.3.5, 3.1.3.89
   dCMP + Water -> Deoxycytidine + hydrogenphosphate  (cytosol)
   Genes: g.208698.CDS.894

6. Deoxycytidine Deaminase, EC 3.5.4.5
   Deoxycytidine + Water + proton -> Deoxyuridine + Ammonium  (cytosol)
   Genes: g.208698.CDS.288 or g.208698.CDS.829

7. 5-Nucleotidase (CMP), EC 3.1.3.5, 3.1.3.91
   CMP + Water -> Cytidine + hydrogenphosphate  (cytosol)
   Genes: g.208698.CDS.894

8. Cytidine Deaminase, EC 3.5.4.5
   Cytidine + Water + proton -> Ammonium + Uridine  (cytosol)
   Genes: g.208698.CDS.288 or g.208698.CDS.829

9. Pyrimidine-Nucleoside Phosphorylase (Uracil), EC 2.4.2.2, 2.4.2.3
   hydrogenphosphate + Uridine <-> alpha-D-Ribose 1-phosphate + uracil  (cytosol)
   Genes: g.208698.CDS.254 or g.208698.CDS.1166

10. pyrimidine nucleoside phosphorylase cytosine
   cytosine + alpha-D-Ribose 1-phosphate <-> Cytidine + hydrogenphosphate  (cytosol)
   Genes: g.208698.CDS.254

11. 5-Nucleotidase (dTMP), EC 3.1.3.35, 3.1.3.5, 3.1.3.89
   dTMP + Water -> hydrogenphosphate + Thymidine  (cytosol)
   Genes: g.208698.CDS.894

12. P1,P4-Bis(5-nucleosyl)-tetraphosphate nucleotidohydrolase
   Water + P1,P4-Bis(5-uridyl) tetraphosphate; UppppU <-> 2 proton + UMP + UTP  (cytosol)
   Genes: g.208698.CDS.1804

13. 5-Nucleotidase (UMP), EC 3.1.3.5
   Water + UMP -> hydrogenphosphate + Uridine  (cytosol)
   Genes: g.208698.CDS.894

14. 5, 6-Dihydrouracil:NAD+ Oxidoreductase
   5,6-dihydrouracil + Nicotinamide adenine dinucleotide -> proton + Nicotinamide adenine dinucleotide - reduced + uracil  (cytosol)
   Genes: g.208698.CDS.292

15. 5, 6-Dihydrothymine:NAD+ Oxidoreductase, EC 1.3.1.1
   proton + Nicotinamide adenine dinucleotide - reduced + Thymine -> 5,6-dihydrothymine + Nicotinamide adenine dinucleotide  (cytosol)
   Genes: g.208698.CDS.292

Genes: g.208698.CDS.288, g.208698.CDS.829, g.208698.CDS.2042, g.208698.CDS.427, g.208698.CDS.633, g.208698.CDS.894, g.208698.CDS.527, g.208698.CDS.254, g.208698.CDS.1166, g.208698.CDS.1804, g.208698.CDS.292

Subsystem: Pyrimidine catabolism